mbry_add_from_modelseed_4 (xinlia/BuildGEM): Sphingolipid metabolism
Organism: Methylocystis bryophila
4 reactions.
The model file names no subsystems; reactions are grouped by the subsystem or pathway that their identifiers have in BiGG, VMH, KEGG or MetaCyc, so a group may be only a fragment of its pathway.

reaction | equation | compartment | EC | gene rule | PMID
rxn07109_c0: rxn07109 | Dihydroceramide + O2 + AH2 -> Ceramide + 2 H2O + A | cytosol | 1.14.-.- | - | -
rxn01088_c0: UDPglucose:N-acylsphingosine D-glucosyltransferase | UDP-glucose + Ceramide -> Glucocerebroside + UDP | cytosol | 2.4.1.80 | - | -
rxn04382_c0: Dihydroceramide, NADPH: oxygen oxidoreductase (4-hydroxylating) | NADPH + O2 + H+ + Dihydroceramide -> Ceramide II + H2O + NADP | cytosol | - | - | -
rxn04381_c0: Sphinganine, NADPH: oxygen oxidoreductase (4-hydroxylating) | Sphinganine + NADPH + O2 + H+ -> Phytosphingosine + H2O + NADP | cytosol | 1.14.-.-, 1.14.13.169 | - | -